model_tgondii_dss (BioSystemsUM/merlinv4_paper): Drug metabolism - cytochrome P450
Organism: Toxoplasma gondii ME49
21 reactions and 4 genes.

1. Aldoifosfamide <=> Isophosphoramide mustard + Acrolein (R08289__in)
   Aldoifosfamide ⇌ Acrolein + Isophosphoramide mustard  (inside)

2. Aldophosphamide <=> Phosphoramide mustard + Acrolein (R08279__in)
   Aldophosphamide ⇌ Acrolein + Phosphoramide mustard  (inside)

3. 2-Phenyl-1,3-propanediol monocarbamate + NAD+ <=> 3-Carbamoyl-2-phenylpropionaldehyde + NADH + H+ (R08306__in), EC 1.1.1.1
   NAD+ + 2-Phenyl-1,3-propanediol monocarbamate ⇌ H+ + NADH + 3-Carbamoyl-2-phenylpropionaldehyde  (inside)
   Genes: TGME49_311780

4. N-Desmethyltamoxifen + NADPH + Oxygen + H+ <=> Endoxifen + NADP+ + H2O (R08270__in), EC 1.14.14.1
   Oxygen + H+ + NADPH + N-Desmethyltamoxifen ⇌ H2O + NADP+ + Endoxifen  (inside)
   Genes: TGME49_315770

5. Citalopram <=> Demethylcitalopram (R08343__in), EC 1.14.14.1
   Citalopram ⇌ Demethylcitalopram  (inside)
   Genes: TGME49_315770

6. Demethylcitalopram <=> Didemethylcitalopram (R08345__in), EC 1.14.14.1
   Demethylcitalopram ⇌ Didemethylcitalopram  (inside)
   Genes: TGME49_315770

7. Didemethylcitalopram + H2O + Oxygen <=> Citalopram aldehyde + Ammonia + Hydrogen peroxide (R08348__in), EC 1.4.3.4
   H2O + Oxygen + Didemethylcitalopram ⇌ Ammonia + Hydrogen peroxide + Citalopram aldehyde  (inside)
   Genes: LSD1

8. Citalopram + Oxygen + H2O <=> Citalopram aldehyde + Dimethylamine + Hydrogen peroxide (R08346__in), EC 1.4.3.4
   H2O + Citalopram + Oxygen ⇌ Dimethylamine + Hydrogen peroxide + Citalopram aldehyde  (inside)
   Genes: LSD1

9. Demethylcitalopram + Oxygen + H2O <=> Citalopram aldehyde + Methylamine + Hydrogen peroxide (R08347__in), EC 1.4.3.4
   H2O + Oxygen + Demethylcitalopram ⇌ Methylamine + Hydrogen peroxide + Citalopram aldehyde  (inside)
   Genes: LSD1

10. Carbamazepine + NADPH + H+ + Oxygen <=> Carbamazepine-10,11-epoxide + NADP+ + H2O (R08312__in), EC 1.14.14.1
   Oxygen + H+ + Carbamazepine + NADPH ⇌ H2O + NADP+ + Carbamazepine-10,11-epoxide  (inside)
   Genes: TGME49_315770

11. Ifosfamide <=> 2-Dechloroethylifosfamide + Chloroacetaldehyde (R08287__in), EC 1.14.14.1
   Ifosfamide ⇌ 2-Dechloroethylifosfamide + Chloroacetaldehyde  (inside)
   Genes: TGME49_315770

12. Ifosfamide <=> Dechloroethylcyclophosphamide + Chloroacetaldehyde (R08286__in), EC 1.14.14.1
   Ifosfamide ⇌ Dechloroethylcyclophosphamide + Chloroacetaldehyde  (inside)
   Genes: TGME49_315770

13. Citalopram <=> Citalopram N-oxide (R08344__in), EC 1.14.14.1
   Citalopram ⇌ Citalopram N-oxide  (inside)
   Genes: TGME49_315770

14. Aldophosphamide + Glutathione <=> 4-Glutathionyl cyclophosphamide + H2O (R08280__in), EC 2.5.1.18
   Aldophosphamide + Glutathione ⇌ H2O + 4-Glutathionyl cyclophosphamide  (inside)
   Genes: TGME49_240560

15. 4-Hydroxy-5-phenyltetrahydro-1,3-oxazin-2-one + NAD+ <=> 5-Phenyl-1,3-oxazinane-2,4-dione + NADH + H+ (R08310__in), EC 1.1.1.1
   4-Hydroxy-5-phenyltetrahydro-1,3-oxazin-2-one + NAD+ ⇌ H+ + 5-Phenyl-1,3-oxazinane-2,4-dione + NADH  (inside)
   Genes: TGME49_311780

16. Tamoxifen + NADPH + Oxygen + H+ <=> Hydroxytamoxifen + NADP+ + H2O (R08267__in), EC 1.14.14.1
   Tamoxifen + Oxygen + H+ + NADPH ⇌ H2O + NADP+ + Hydroxytamoxifen  (inside)
   Genes: TGME49_315770

17. Aldophosphamide + NADH + H+ <=> Alcophosphamide + NAD+ (R08281__in), EC 1.1.1.1
   H+ + NADH + Aldophosphamide ⇌ NAD+ + Alcophosphamide  (inside)
   Genes: TGME49_311780

18. Lidocaine <=> Monoethylglycinexylidide (R08293__in), EC 1.14.14.1
   Lidocaine ⇌ Monoethylglycinexylidide  (inside)
   Genes: TGME49_315770

19. Lidocaine + NADPH + Oxygen + H+ <=> 3-Hydroxylidocaine + NADP+ + H2O (R08294__in), EC 1.14.14.1
   Oxygen + H+ + Lidocaine + NADPH ⇌ H2O + 3-Hydroxylidocaine + NADP+  (inside)
   Genes: TGME49_315770

20. Morphine + [Oxidized NADPH---hemoprotein reductase] + Formaldehyde + H2O <=> Codeine + [Reduced NADPH---hemoprotein reductase] + Oxygen (R03697__in), EC 1.14.14.1
   H2O + [Oxidized NADPH---hemoprotein reductase] + Formaldehyde + Morphine ⇌ Oxygen + Codeine + [Reduced NADPH---hemoprotein reductase]  (inside)
   Genes: TGME49_315770

21. Morphine + [Reduced NADPH---hemoprotein reductase] + Oxygen <=> Normorphine + Formaldehyde + [Oxidized NADPH---hemoprotein reductase] + H2O (R08265__in), EC 1.14.14.1
   Oxygen + Morphine + [Reduced NADPH---hemoprotein reductase] ⇌ H2O + [Oxidized NADPH---hemoprotein reductase] + Formaldehyde + Normorphine  (inside)
   Genes: TGME49_315770